One subsystem of SRR9220617.asm1 (Gibbons-Lab/2021_microbiome_course_data), a genome-scale metabolic model of an organism or community that the file does not name: 3 reactions and 10 genes.
The model file names no subsystems; reactions are grouped by the subsystem or pathway that their identifiers have in BiGG, VMH, KEGG or MetaCyc, so a group may be only a fragment of its pathway.

1. Potassium transport out via proton antiport
   H+ [extracellular space] + Potassium [cytosol] => H+ [cytosol] + Potassium [extracellular space]
   Genes: k141_139_198

2. Nitrite transport, extracellular
   Nitrite [cytosol] <=> Nitrite [extracellular space]
   Genes: k141_105_11 or k141_157_2 or k141_212_106 or k141_69_184 or k141_86_108

3. Cation Diffusion Facilitator (Cdf) Tcdb:2.A.4.2.3
   Zinc [extracellular space] => Zinc [cytosol]
   Genes: k141_124_35 or k141_26_47 or k141_69_12 or k141_87_81

Subsystem: Channel-type facilitator